# Biosynthesis of cofactors - Mesorhizobium loti NZP2037 (part 2 of 2)
KEGG pathway mln01240
Organism: Mesorhizobium loti NZP2037 (Prokaryotes > Bacteria > Alphaproteobacteria > Mesorhizobium)
Derived from the reference map by orthology, which does not show that the pathway is active here.

Pimeloyl-ACP biosynthesis, BioC-BioH pathway, malonyl-ACP => pimeloyl-ACP (module M00572, partly present)
2. Malonyl-[acp] methyl ester => 3-Ketoglutaryl-[acp] methyl ester. Malonyl-[acp] methyl ester + Malonyl-[acyl-carrier protein] <=> 3-Ketoglutaryl-[acp] methyl ester + CO2 + Acyl-carrier protein (R10115, EC 2.3.1.179, 2.3.1.41). Catalysed by 3-oxoacyl-[acyl-carrier-protein] synthase I: A9174_00055, A9174_15275; 3-oxoacyl-[acyl-carrier-protein] synthase II: A9174_20420, A9174_20425, A9174_27010.
3. 3-Ketoglutaryl-[acp] methyl ester => 3-Hydroxyglutaryl-[acp] methyl ester. 3-Ketoglutaryl-[acp] methyl ester + NADPH + H+ <=> 3-Hydroxyglutaryl-[acp] methyl ester + NADP+ (R10116, EC 1.1.1.100). Catalysed by 3-oxoacyl-[acyl-carrier protein] reductase: A9174_09795, A9174_11135, fabG (A9174_12995), A9174_13485, A9174_13490, A9174_15370, A9174_16800, A9174_21750, A9174_22875, A9174_24850, A9174_27020, A9174_32815.
4. 3-Hydroxyglutaryl-[acp] methyl ester => Enoylglutaryl-[acp] methyl ester. 3-Hydroxyglutaryl-[acp] methyl ester <=> Enoylglutaryl-[acp] methyl ester + H2O (R10117, EC 4.2.1.59). Catalysed by 3-hydroxyacyl-[acyl-carrier-protein] dehydratase: A9174_22455.
5. Enoylglutaryl-[acp] methyl ester => Glutaryl-[acp] methyl ester. Enoylglutaryl-[acp] methyl ester + NADPH + H+ <=> Glutaryl-[acp] methyl ester + NADP+ (R10118, EC 1.3.1.10). Catalysed by enoyl-[acyl-carrier protein] reductase I: A9174_00060, A9174_28570.
6. Glutaryl-[acp] methyl ester => 3-Ketopimeloyl-[acp] methyl ester. Glutaryl-[acp] methyl ester + Malonyl-[acyl-carrier protein] <=> 3-Ketopimeloyl-[acp] methyl ester + CO2 + Acyl-carrier protein (R10119, EC 2.3.1.179, 2.3.1.41). Catalysed by 3-oxoacyl-[acyl-carrier-protein] synthase I: A9174_00055, A9174_15275; 3-oxoacyl-[acyl-carrier-protein] synthase II: A9174_20420, A9174_20425, A9174_27010.
7. 3-Ketopimeloyl-[acp] methyl ester => 3-Hydroxypimeloyl-[acp] methyl ester. 3-Ketopimeloyl-[acp] methyl ester + NADPH + H+ <=> 3-Hydroxypimeloyl-[acp] methyl ester + NADP+ (R10120, EC 1.1.1.100). Catalysed by 3-oxoacyl-[acyl-carrier protein] reductase: A9174_09795, A9174_11135, fabG, A9174_13485, A9174_13490, A9174_15370, A9174_16800, A9174_21750, A9174_22875, A9174_24850, A9174_27020, A9174_32815.
8. 3-Hydroxypimeloyl-[acp] methyl ester => Enoylpimeloyl-[acp] methyl ester. 3-Hydroxypimeloyl-[acp] methyl ester <=> Enoylpimeloyl-[acp] methyl ester + H2O (R10121, EC 4.2.1.59). Catalysed by 3-hydroxyacyl-[acyl-carrier-protein] dehydratase: A9174_22455.
9. Enoylpimeloyl-[acp] methyl ester => Pimeloyl-[acyl-carrier protein] methyl ester. Enoylpimeloyl-[acp] methyl ester + NADPH + H+ <=> Pimeloyl-[acyl-carrier protein] methyl ester + NADP+ (R10122, EC 1.3.1.10). Catalysed by enoyl-[acyl-carrier protein] reductase I: A9174_00060, A9174_28570.
10. Pimeloyl-[acyl-carrier protein] methyl ester => Pimeloyl-[acyl-carrier protein]. Reaction R09725. No gene is listed for this step.

Tetrahydrofolate biosynthesis, mediated by ribA and trpF, GTP => THF (module M00840, partly present)
1. GTP => 2,5-Diamino-6-(5-phospho-D-ribosylamino)pyrimidin-4(3H)-one. Reaction R00425 (A9174_28550, A9174_33825), as in step 1 of module M00125.
2. 2,5-Diamino-6-(5-phospho-D-ribosylamino)pyrimidin-4(3H)-one => Dihydroneopterin phosphate. Reaction R11072. No gene is listed for this step.
3. Dihydroneopterin phosphate => 7,8-Dihydroneopterin. Reaction R04621. No gene is listed for this step.
4. 7,8-Dihydroneopterin => 6-(Hydroxymethyl)-7,8-dihydropterin. 7,8-Dihydroneopterin <=> Glycolaldehyde + 6-(Hydroxymethyl)-7,8-dihydropterin (R03504, EC 4.1.2.25). Catalysed by 7,8-dihydroneopterin aldolase/epimerase/oxygenase: A9174_21830.
5. 6-(Hydroxymethyl)-7,8-dihydropterin => 6-Hydroxymethyl-7,8-dihydropterin diphosphate. ATP + 6-(Hydroxymethyl)-7,8-dihydropterin <=> AMP + 6-Hydroxymethyl-7,8-dihydropterin diphosphate (R03503, EC 2.7.6.3). Catalysed by 2-amino-4-hydroxy-6-hydroxymethyldihydropteridine diphosphokinase: A9174_21835.
6. From the product of step 4: 6-(Hydroxymethyl)-7,8-dihydropterin => Dihydropteroate. 6-(Hydroxymethyl)-7,8-dihydropterin + 4-Aminobenzoate <=> Dihydropteroate + H2O (R03066, EC 2.5.1.15). Catalysed by dihydropteroate synthase: A9174_21825.
7. From the product of step 5: 6-Hydroxymethyl-7,8-dihydropterin diphosphate => Dihydropteroate. 6-Hydroxymethyl-7,8-dihydropterin diphosphate + 4-Aminobenzoate <=> Diphosphate + Dihydropteroate (R03067, EC 2.5.1.15). Catalysed by dihydropteroate synthase: A9174_21825.
8. Dihydropteroate => Dihydrofolate. ATP + Dihydropteroate + L-Glutamate <=> ADP + Orthophosphate + Dihydrofolate (R02237, EC 6.3.2.12, 6.3.2.17). Catalysed by dihydrofolate synthase / folylpolyglutamate synthase: A9174_02060.
9. Dihydrofolate <=> Tetrahydrofolate. Tetrahydrofolate + NAD+ <=> Dihydrofolate + NADH + H+ (R00936, EC 1.5.1.3). Catalysed by dihydrofolate reductase: A9174_18835. Alternatively: Tetrahydrofolate + NADP+ <=> Dihydrofolate + NADPH + H+ (R00939, EC 1.5.1.3). Catalysed by dihydrofolate reductase: A9174_18835.

Ubiquinone biosynthesis, O2-independent, prokaryotes, chorismate (+ polyprenyl-PP) => ubiquinol (module M00989, partly present)
1. Chorismate <=> 4-Hydroxybenzoate. Reaction R01302. No gene is listed for this step.
2. 4-Hydroxybenzoate + all-trans-Polyprenyl diphosphate => 4-Hydroxy-3-polyprenylbenzoate. all-trans-Polyprenyl diphosphate + 4-Hydroxybenzoate <=> 4-Hydroxy-3-polyprenylbenzoate + Diphosphate (R05000, EC 2.5.1.39). Catalysed by 4-hydroxybenzoate polyprenyltransferase: A9174_28630.
3. 4-Hydroxy-3-polyprenylbenzoate => 2-Polyprenylphenol. 2-Polyprenylphenol + CO2 <=> 4-Hydroxy-3-polyprenylbenzoate (R04985, EC 4.1.1.98). Catalysed by flavin prenyltransferase: A9174_34425.
4. 2-Polyprenylphenol => 2-Polyprenyl-6-hydroxyphenol. 2-Polyprenylphenol + Prephenate + Acceptor <=> 2-Polyprenyl-6-hydroxyphenol + Phenylpyruvate + CO2 + Reduced acceptor (R13439, EC 1.97.1.15). Catalysed by 2-(all-trans-polyprenyl)phenol 6-hydroxylase (prephenate) UbiU: A9174_34405; 2-(all-trans-polyprenyl)phenol 6-hydroxylase (prephenate) UbiV: A9174_34400.
5. 2-Polyprenyl-6-hydroxyphenol => 2-Polyprenyl-6-methoxyphenol. 2-Polyprenyl-6-hydroxyphenol + S-Adenosyl-L-methionine <=> 2-Polyprenyl-6-methoxyphenol + S-Adenosyl-L-homocysteine (R08769, EC 2.1.1.222). Catalysed by 2-polyprenyl-6-hydroxyphenyl methylase / 3-demethylubiquinone-9 3-methyltransferase: A9174_08275.
6. 2-Polyprenyl-6-methoxyphenol => 2-Methoxy-6-all-trans-polyprenyl-1,4-benzoquinol. 2-Polyprenyl-6-methoxyphenol + Prephenate + Acceptor <=> 2-Methoxy-6-all-trans-polyprenyl-1,4-benzoquinol + Phenylpyruvate + CO2 + Reduced acceptor (R13440, EC 1.97.1.15). Catalysed by 2-(all-trans-polyprenyl)phenol 6-hydroxylase (prephenate) UbiU: A9174_34405; 2-(all-trans-polyprenyl)phenol 6-hydroxylase (prephenate) UbiV: A9174_34400.
7. 2-Methoxy-6-all-trans-polyprenyl-1,4-benzoquinol => 5-Methoxy-2-methyl-3-(all-trans-polyprenyl)benzene-1,4-diol. S-Adenosyl-L-methionine + 2-Methoxy-6-all-trans-polyprenyl-1,4-benzoquinol <=> S-Adenosyl-L-homocysteine + 5-Methoxy-2-methyl-3-(all-trans-polyprenyl)benzene-1,4-diol (R09737, EC 2.1.1.201). Catalysed by demethylmenaquinone methyltransferase / 2-methoxy-6-polyprenyl-1,4-benzoquinol methylase: A9174_09230.
8. 5-Methoxy-2-methyl-3-(all-trans-polyprenyl)benzene-1,4-diol => 3-Demethylubiquinol. 5-Methoxy-2-methyl-3-(all-trans-polyprenyl)benzene-1,4-diol + Prephenate + Acceptor <=> 3-Demethylubiquinol + Phenylpyruvate + CO2 + Reduced acceptor (R13441, EC 1.97.1.15). Catalysed by 2-(all-trans-polyprenyl)phenol 6-hydroxylase (prephenate) UbiU: A9174_34405; 2-(all-trans-polyprenyl)phenol 6-hydroxylase (prephenate) UbiV: A9174_34400.
9. 3-Demethylubiquinol => Ubiquinol. S-Adenosyl-L-methionine + 3-Demethylubiquinol <=> S-Adenosyl-L-homocysteine + Ubiquinol (R12657, EC 2.1.1.64). Catalysed by 2-polyprenyl-6-hydroxyphenyl methylase / 3-demethylubiquinone-9 3-methyltransferase: A9174_08275.

De novo pyrimidine biosynthesis, glutamine (+ PRPP) => UMP (module M00051, partly present)
1. L-Glutamine => Carbamoyl phosphate. 2 ATP + L-Glutamine + HCO3- + H2O <=> 2 ADP + Orthophosphate + L-Glutamate + Carbamoyl phosphate (R00575, EC 6.3.5.5). Catalysed by carbamoyl-phosphate synthase large subunit: A9174_12100; carbamoyl-phosphate synthase small subunit: A9174_12195.
2. Carbamoyl phosphate => N-Carbamoyl-L-aspartate. Carbamoyl phosphate + L-Aspartate <=> Orthophosphate + N-Carbamoyl-L-aspartate (R01397, EC 2.1.3.2). Catalysed by aspartate carbamoyltransferase catalytic subunit: A9174_22265.
3. N-Carbamoyl-L-aspartate => (S)-Dihydroorotate. (S)-Dihydroorotate + H2O <=> N-Carbamoyl-L-aspartate (R01993, EC 3.5.2.3). Catalysed by dihydroorotase: A9174_04520, A9174_22260, A9174_27290, A9174_30275.
4. (S)-Dihydroorotate => Orotate. (S)-Dihydroorotate + Quinone <=> Orotate + Hydroquinone (R01868, EC 1.3.5.2). Catalysed by dihydroorotate dehydrogenase: A9174_33255.
5. Orotate + 5-Phospho-alpha-D-ribose 1-diphosphate => Orotidine 5'-phosphate. Orotidine 5'-phosphate + Diphosphate <=> Orotate + 5-Phospho-alpha-D-ribose 1-diphosphate (R01870, EC 2.4.2.10). Catalysed by orotate phosphoribosyltransferase: A9174_27400.
6. Orotidine 5'-phosphate => UMP. Orotidine 5'-phosphate <=> UMP + CO2 (R00965, EC 4.1.1.23). Catalysed by orotidine-5'-phosphate decarboxylase: A9174_03520.

Pyridoxal phosphate biosynthesis, erythrose-4P => pyridoxal-P (module M00124, partly present)
1. D-Erythrose 4-phosphate <=> 4-Phospho-D-erythronate. Reaction R01825. No gene is listed for this step.
2. 4-Phospho-D-erythronate <=> 2-Oxo-3-hydroxy-4-phosphobutanoate. Reaction R04210. No gene is listed for this step.
3. 2-Oxo-3-hydroxy-4-phosphobutanoate <=> O-Phospho-4-hydroxy-L-threonine. O-Phospho-4-hydroxy-L-threonine + 2-Oxoglutarate <=> 2-Oxo-3-hydroxy-4-phosphobutanoate + L-Glutamate (R05085, EC 2.6.1.52). Catalysed by phosphoserine aminotransferase: A9174_06480.
4. O-Phospho-4-hydroxy-L-threonine => 2-Amino-3-oxo-4-phosphonooxybutyrate. O-Phospho-4-hydroxy-L-threonine + NAD+ <=> 2-Amino-3-oxo-4-phosphonooxybutyrate + NADH + H+ (R05681, EC 1.1.1.262). Catalysed by 4-hydroxythreonine-4-phosphate dehydrogenase: A9174_26980.
5. 2-Amino-3-oxo-4-phosphonooxybutyrate => 3-Amino-2-oxopropyl phosphate. 2-Amino-3-oxo-4-phosphonooxybutyrate <=> 3-Amino-2-oxopropyl phosphate + CO2 (R07406, EC 1.1.1.262). Catalysed by 4-hydroxythreonine-4-phosphate dehydrogenase: A9174_26980.
6. 3-Amino-2-oxopropyl phosphate => Pyridoxine phosphate. 3-Amino-2-oxopropyl phosphate + 1-Deoxy-D-xylulose 5-phosphate <=> Pyridoxine phosphate + Orthophosphate + 2 H2O (R05838, EC 2.6.99.2). Catalysed by pyridoxine 5-phosphate synthase: A9174_18965.
7. Pyridoxine phosphate => Pyridoxal phosphate. Pyridoxine phosphate + Oxygen <=> Hydrogen peroxide + Pyridoxal phosphate (R00278, EC 1.4.3.5). Catalysed by pyridoxamine 5'-phosphate oxidase: A9174_28590.

NAD biosynthesis, tryptophan => quinolinate => NAD (module M00912, partly present)
1. L-Tryptophan => L-Formylkynurenine. L-Tryptophan + Oxygen <=> L-Formylkynurenine (R00678, EC 1.13.11.11). Catalysed by tryptophan 2,3-dioxygenase: A9174_22520.
2. L-Formylkynurenine => L-Kynurenine. Reaction R01959. No gene is listed for this step.
3. L-Kynurenine => 3-Hydroxy-L-kynurenine. Reaction R01960. No gene is listed for this step.
4. 3-Hydroxy-L-kynurenine => 3-Hydroxyanthranilate. 3-Hydroxy-L-kynurenine + H2O <=> 3-Hydroxyanthranilate + L-Alanine (R02668, EC 3.7.1.3). Catalysed by kynureninase: A9174_22515.
5. 3-Hydroxyanthranilate => 2-Amino-3-carboxymuconate semialdehyde. Reaction R02665. No gene is listed for this step.
6. 2-Amino-3-carboxymuconate semialdehyde => Quinolinate. Quinolinate + H2O <=> 2-Amino-3-carboxymuconate semialdehyde (R04293). Non-enzymatic.
7. Quinolinate => Nicotinate D-ribonucleotide. Reaction R03348 (A9174_32770), as in step 3 of module M00115.
8. Nicotinate D-ribonucleotide => Deamino-NAD+. Reaction R03005 (A9174_05995), as in step 4 of module M00115.
9. Deamino-NAD+ => NAD+. Reaction R00189 (A9174_13840, A9174_21710), as in step 5 of module M00115.

Thiamine biosynthesis, prokaryotes, AIR (+ DXP/glycine) => TMP/TPP (module M00895, partly present)
1. Sulfur-carrier protein => Adenylyl-[sulfur-carrier protein]. Reaction R07459. No gene is listed for this step.
2. Adenylyl-[sulfur-carrier protein] => Thiocarboxy-[sulfur-carrier protein]. Reaction R07461. No gene is listed for this step.
3. New starting compound: Glycine => Iminoglycine. Glycine + Oxygen <=> Iminoglycine + Hydrogen peroxide (R07463, EC 1.4.3.19). Catalysed by glycine oxidase: A9174_33010.
4. 1-Deoxy-D-xylulose 5-phosphate + Iminoglycine + Thiocarboxy-[sulfur-carrier protein] => 2-[(2R,5Z)-2-Carboxy-4-methylthiazol-5(2H)-ylidene]ethyl phosphate. 1-Deoxy-D-xylulose 5-phosphate + Iminoglycine + Thiocarboxy-[sulfur-carrier protein] <=> 2-[(2R,5Z)-2-Carboxy-4-methylthiazol-5(2H)-ylidene]ethyl phosphate + Sulfur-carrier protein + 2 H2O (R10247, EC 2.8.1.10). Catalysed by thiazole synthase: A9174_33020.
5. 2-[(2R,5Z)-2-Carboxy-4-methylthiazol-5(2H)-ylidene]ethyl phosphate => 2-(2-Carboxy-4-methylthiazol-5-yl)ethyl phosphate. Reaction R09977. No gene is listed for this step.
6. New starting compound: Aminoimidazole ribotide => 4-Amino-2-methyl-5-(phosphooxymethyl)pyrimidine. Aminoimidazole ribotide + S-Adenosyl-L-methionine <=> 4-Amino-2-methyl-5-(phosphooxymethyl)pyrimidine + 5'-Deoxyadenosine + L-Methionine + Formate + CO (R03472, EC 4.1.99.17). Catalysed by phosphomethylpyrimidine synthase: A9174_33005.
7. 4-Amino-2-methyl-5-(phosphooxymethyl)pyrimidine => 4-Amino-5-hydroxymethyl-2-methylpyrimidine diphosphate. ATP + 4-Amino-2-methyl-5-(phosphooxymethyl)pyrimidine <=> ADP + 4-Amino-5-hydroxymethyl-2-methylpyrimidine diphosphate (R04509, EC 2.7.4.7). Catalysed by hydroxymethylpyrimidine/phosphomethylpyrimidine kinase: A9174_33030.
8. 4-Amino-5-hydroxymethyl-2-methylpyrimidine diphosphate + 2-(2-Carboxy-4-methylthiazol-5-yl)ethyl phosphate => Thiamin monophosphate. 4-Amino-5-hydroxymethyl-2-methylpyrimidine diphosphate + 2-(2-Carboxy-4-methylthiazol-5-yl)ethyl phosphate <=> Thiamin monophosphate + Diphosphate + CO2 (R10712, EC 2.5.1.3). Catalysed by thiamine-phosphate pyrophosphorylase: A9174_06325, A9174_33025.
9. Thiamin monophosphate => Thiamin diphosphate. Reaction R00617. No gene is listed for this step.

Further reactions
- Demethylmenaquinol => Menaquinol. Demethylmenaquinol + S-Adenosyl-L-methionine <=> Menaquinol + S-Adenosyl-L-homocysteine (R09736, EC 2.1.1.163). Catalysed by demethylmenaquinone methyltransferase / 2-methoxy-6-polyprenyl-1,4-benzoquinol methylase: A9174_09230.
- 2-Polyprenyl-6-methoxyphenol => 2-Methoxy-6-all-trans-polyprenyl-1,4-benzoquinol. 2-Polyprenyl-6-methoxyphenol + Oxygen <=> 2-Methoxy-6-all-trans-polyprenyl-1,4-benzoquinol + H2O (R12658, EC 1.14.13.-). Catalysed by 2-octaprenyl-6-methoxyphenol hydroxylase: A9174_05220, A9174_22955.
- Coproporphyrin III => Fe-coproporphyrin III. Fe-coproporphyrin III + 2 H+ <=> Coproporphyrin III + Fe2+ (R11329, EC 4.99.1.9). Catalysed by protoporphyrin/coproporphyrin ferrochelatase: A9174_09775.
- Glycine => 5-Aminolevulinate. Succinyl-CoA + Glycine <=> 5-Aminolevulinate + CoA + CO2 (R00830, EC 2.3.1.37). Catalysed by 5-aminolevulinate synthase: A9174_15055, A9174_33195.
- Sirohydrochlorin => Siroheme. Siroheme + 2 H+ <=> Fe2+ + Sirohydrochlorin (R02864, EC 4.99.1.4). Catalysed by uroporphyrin-III C-methyltransferase / precorrin-2 dehydrogenase / sirohydrochlorin ferrochelatase: A9174_08925.
- D-Glucose 1-phosphate => UDP-glucose. UTP + D-Glucose 1-phosphate <=> Diphosphate + UDP-glucose (R00289, EC 2.7.7.9). Catalysed by UTP--glucose-1-phosphate uridylyltransferase: A9174_01160, A9174_09745.
- UDP-glucose => UDP-glucuronate. UDP-glucose + H2O + 2 NAD+ <=> UDP-glucuronate + 2 NADH + 2 H+ (R00286, EC 1.1.1.22). Catalysed by UDPglucose 6-dehydrogenase: A9174_01210.
- L-Gulonate => L-Gulono-1,4-lactone. L-Gulono-1,4-lactone + H2O <=> L-Gulonate (R02933, EC 3.1.1.17). Catalysed by gluconolactonase: A9174_04955, A9174_30485.
- Thiamine => Thiamin diphosphate. ATP + Thiamine <=> AMP + Thiamin diphosphate (R00619, EC 2.7.6.2). Catalysed by thiamine pyrophosphokinase: A9174_06520.
- 3-Aminopropanal => beta-Alanine. 3-Aminopropanal + NAD+ + H2O <=> beta-Alanine + NADH + H+ (R00904, EC 1.2.1.3). Catalysed by aldehyde dehydrogenase (NAD+): A9174_03400, A9174_13305, A9174_15570, A9174_15965, A9174_32185.
- 8-Amino-7-(carboxyamino)nonanoate => Dethiobiotin. 8-Amino-7-(carboxyamino)nonanoate + ATP <=> Dethiobiotin + ADP + Orthophosphate (R12934, EC 6.3.3.3). Catalysed by dethiobiotin synthetase: A9174_32790, A9174_34660.
- Chorismate => 4-Amino-4-deoxychorismate. Chorismate + L-Glutamine <=> 4-Amino-4-deoxychorismate + L-Glutamate (R01716, EC 2.6.1.85). Catalysed by para-aminobenzoate synthetase component I: A9174_09820.
- 4-Amino-4-deoxychorismate => 4-Aminobenzoate. 4-Amino-4-deoxychorismate <=> 4-Aminobenzoate + Pyruvate (R05553, EC 4.1.3.38). Catalysed by 4-amino-4-deoxychorismate lyase: A9174_09815.
- Phylloquinone => Phylloquinol. Phylloquinone + NADH + H+ <=> Phylloquinol + NAD+ (R03816, EC 1.6.5.2). Catalysed by NAD(P)H dehydrogenase (quinone): A9174_27195; NAD(P)H dehydrogenase (quinone): A9174_15770, A9174_18985.
- Heme => Heme O. Heme + H2O + trans,trans-Farnesyl diphosphate <=> Heme O + Diphosphate (R07411, EC 2.5.1.141). Catalysed by heme o synthase: A9174_20955, A9174_28445.
- Heme O => Heme A. Heme O + H2O + 2 Acceptor <=> Heme A + 2 Reduced acceptor (R07412, EC 1.17.99.9). Catalysed by heme a synthase: A9174_25195.
- GTP => 7,8-Dihydroneopterin 3'-triphosphate. GTP + H2O <=> 7,8-Dihydroneopterin 3'-triphosphate + Formate (R00424, EC 3.5.4.16). Catalysed by GTP cyclohydrolase IA: A9174_21295.
- 7,8-Dihydroneopterin 3'-triphosphate => 6-Pyruvoyltetrahydropterin. 7,8-Dihydroneopterin 3'-triphosphate <=> 6-Pyruvoyltetrahydropterin + Triphosphate (R04286, EC 4.2.3.12). Catalysed by 6-pyruvoyltetrahydropterin/6-carboxytetrahydropterin synthase: A9174_32275, A9174_32995.
- 4-Methyl-5-(2-phosphooxyethyl)thiazole + 4-Amino-5-hydroxymethyl-2-methylpyrimidine diphosphate => Thiamin monophosphate. 4-Amino-5-hydroxymethyl-2-methylpyrimidine diphosphate + 4-Methyl-5-(2-phosphooxyethyl)thiazole <=> Diphosphate + Thiamin monophosphate (R03223, EC 2.5.1.3). Catalysed by thiamine-phosphate pyrophosphorylase: A9174_06325, A9174_33025.
- Menaquinone => Menaquinol. Menaquinone + H+ + NADH <=> Menaquinol + NAD+ (R02964, EC 1.6.5.2). Catalysed by NAD(P)H dehydrogenase (quinone): A9174_27195; NAD(P)H dehydrogenase (quinone): A9174_15770, A9174_18985.
- NAD+ => NADP+. ATP + NAD+ <=> ADP + NADP+ (R00104, EC 2.7.1.23). Catalysed by NAD+ kinase: A9174_23870.
- Dihydrofolate <=> Folate. Dihydrofolate + NAD+ <=> Folate + NADH + H+ (R02235, EC 1.5.1.3). Catalysed by dihydrofolate reductase: A9174_18835.
- Folate => Tetrahydrofolate. Tetrahydrofolate + 2 NAD+ <=> Folate + 2 NADH + 2 H+ (R00937, EC 1.5.1.3). Catalysed by dihydrofolate reductase: A9174_18835.
- Tetrahydrofolate <=> THF-L-glutamate. ATP + Tetrahydrofolate + L-Glutamate <=> ADP + Orthophosphate + THF-L-glutamate (R00942, EC 6.3.2.17). Catalysed by dihydrofolate synthase / folylpolyglutamate synthase: A9174_02060.
- Folate => Tetrahydrofolate. Tetrahydrofolate + 2 NADP+ <=> Folate + 2 NADPH + 2 H+ (R00940, EC 1.5.1.3). Catalysed by dihydrofolate reductase: A9174_18835.
- Dihydrofolate <=> Folate. Dihydrofolate + NADP+ <=> Folate + NADPH + H+ (R02236, EC 1.5.1.3). Catalysed by dihydrofolate reductase: A9174_18835.
- UDP-glucuronate <=> UDP-D-galacturonate (R01385, EC 5.1.3.6). Catalysed by UDP-glucuronate 4-epimerase: A9174_13895, A9174_28255.
- 4-Amino-5-hydroxymethyl-2-methylpyrimidine => 4-Amino-2-methyl-5-(phosphooxymethyl)pyrimidine. ATP + 4-Amino-5-hydroxymethyl-2-methylpyrimidine <=> ADP + 4-Amino-2-methyl-5-(phosphooxymethyl)pyrimidine (R03471, EC 2.7.1.49). Catalysed by hydroxymethylpyrimidine/phosphomethylpyrimidine kinase: A9174_33030.
- Enzyme N6-(dihydrolipoyl)lysine <=> Enzyme N6-(lipoyl)lysine. Enzyme N6-(dihydrolipoyl)lysine + NAD+ <=> Enzyme N6-(lipoyl)lysine + NADH + H+ (R07618, EC 1.8.1.4). Catalysed by dihydrolipoyl dehydrogenase: A9174_04455, A9174_05070, A9174_23255.
- Pyridoxal <=> Pyridoxal phosphate. ATP + Pyridoxal <=> ADP + Pyridoxal phosphate (R00174, EC 2.7.1.35). Catalysed by pyridoxine kinase: A9174_05665.
- L-Methionine => S-Adenosyl-L-methionine. Orthophosphate + Diphosphate + S-Adenosyl-L-methionine <=> ATP + L-Methionine + H2O (R00177, EC 2.5.1.6). Catalysed by S-adenosylmethionine synthetase: A9174_00125, A9174_31675.
- Nicotinamide => Nicotinate. Nicotinamide + H2O <=> Nicotinate + Ammonia (R01268, EC 3.5.1.19). Catalysed by nicotinamidase/pyrazinamidase: A9174_02920.
- Nicotinate => Nicotinate D-ribonucleotide. Nicotinate D-ribonucleotide + Diphosphate + ADP + Orthophosphate <=> Nicotinate + 5-Phospho-alpha-D-ribose 1-diphosphate + ATP + H2O + H+ (R01724, EC 6.3.4.21). Catalysed by nicotinate phosphoribosyltransferase: A9174_02880.
- Cob(I)alamin => Cobamide coenzyme. ATP + Cob(I)alamin <=> Triphosphate + Cobamide coenzyme (R01492, EC 2.5.1.17). Catalysed by cob(I)alamin adenosyltransferase: A9174_08095; cob(I)alamin adenosyltransferase: A9174_19925.
- Pyridoxine <=> Pyridoxine phosphate. ATP + Pyridoxine <=> ADP + Pyridoxine phosphate (R01909, EC 2.7.1.35). Catalysed by pyridoxine kinase: A9174_05665.
- 3-(4-Hydroxyphenyl)pyruvate => Homogentisate. 3-(4-Hydroxyphenyl)pyruvate + Oxygen <=> Homogentisate + CO2 (R02521, EC 1.13.11.27). Catalysed by 4-hydroxyphenylpyruvate dioxygenase: A9174_25835.
- L-Cysteine => [Enzyme]-S-sulfanylcysteine. [Enzyme]-cysteine + L-Cysteine <=> [Enzyme]-S-sulfanylcysteine + L-Alanine (R07460, EC 2.8.1.7). Catalysed by cysteine desulfurase: A9174_24725.
- 7,8-Dihydrobiopterin => Tetrahydrobiopterin. Tetrahydrobiopterin + NADP+ <=> 7,8-Dihydrobiopterin + NADPH + H+ (R11765, EC 1.5.1.3). Catalysed by dihydrofolate reductase: A9174_18835.
- THF-polyglutamate <=> THF-polyglutamate. ATP + THF-polyglutamate(n) + L-Glutamate <=> ADP + Orthophosphate + THF-polyglutamate(n+1) (R04241, EC 6.3.2.17). Catalysed by dihydrofolate synthase / folylpolyglutamate synthase: A9174_02060.

Other genes on the map
- A9174_34410: lipid carrier [K24843]

Modules complete in this genome
- Adenine ribonucleotide biosynthesis, IMP => ADP,ATP (M00049)
- Pyrimidine ribonucleotide biosynthesis, UMP => UDP/UTP,CDP/CTP (M00052)
- C1-unit interconversion, prokaryotes (M00140)
- NAD biosynthesis, aspartate => quinolinate => NAD (M00115)
- Glutathione biosynthesis, glutamate => glutathione (M00118)
- Pantothenate biosynthesis, valine/L-aspartate => pantothenate (M00119)
- Coenzyme A biosynthesis, pantothenate => CoA (M00120)
- Biotin biosynthesis, pimeloyl-ACP/CoA => biotin (M00123)
- Lipoic acid biosynthesis, plants and bacteria, octanoyl-ACP => dihydrolipoyl-E2/H (M00881)
- Molybdenum cofactor biosynthesis, GTP => molybdenum cofactor (M00880)
- Cobalamin biosynthesis, aerobic, uroporphyrinogen III => precorrin 2 => cobyrinate a,c-diamide (M00925)
